One subsystem of model_Tgondii (BioSystemsUM/merlinv4_paper), a genome-scale metabolic model of Toxoplasma gondii ME49: 6 reactions and 6 genes.

reaction | equation | compartment | EC | gene rule | PMID
Nitrite + NAD+ + H2O <=> Nitrate + NADH + H+ | H2O + NAD+ + Nitrite <=> H+ + NADH + Nitrate | inside | 1.7.1.1, 1.7.1.2 | TGME49_276110 | -
L-Glutamate + NAD+ + H2O <=> 2-Oxoglutarate + Ammonia + NADH + H+ | L-Glutamate + H2O + NAD+ <=> H+ + Ammonia + NADH + 2-Oxoglutarate | inside | 1.4.1.2, 1.4.1.3, 1.4.1.14 | TGME49_249390 | -
L-Glutamate + NADP+ + H2O <=> 2-Oxoglutarate + Ammonia + NADPH + H+ | L-Glutamate + H2O + NADP+ <=> H+ + Ammonia + NADPH + 2-Oxoglutarate | inside | 1.4.1.4, 1.4.1.3, 1.4.1.13 | TGME49_293180 | -
HCO3- + H+ <=> CO2 + H2O | H+ + HCO3- <=> H2O + CO2 | inside | 4.2.1.1 | TGME49_259950 or TGME49_297070 | -
Carbamate <=> Ammonia + CO2 | Carbamate <=> Ammonia + CO2 | inside | 4.2.1.104, 3.5.1.110 | - | -
ATP + L-Glutamate + Ammonia <=> ADP + Orthophosphate + L-Glutamine | L-Glutamate + Ammonia + ATP <=> ADP + Orthophosphate + L-Glutamine | inside | 6.3.1.2 | TGME49_273490 | -

Genes: TGME49_276110, TGME49_249390, TGME49_259950, TGME49_297070, TGME49_293180, TGME49_273490

Subsystem: Nitrogen metabolism